AGORA2 Pseudoflavonifractor capillosus strain ATCC 29799: NAD metabolism
Organism: Pseudoflavonifractor capillosus strain ATCC 29799
12 reactions and 13 genes.
Reactions are grouped by the subsystem they have in other AGORA2 strains.

1. L-aspartate oxidase (ASPO6), EC 1.4.3.16
   L-aspartate + O2 -> Hydrogen peroxide + H+ + Iminoaspartate  (cytoplasm)
   Genes: 411467.6.3333.peg
   MetaNetX MNXR81767

2. NAD Kinase (NADK), EC 2.7.1.23
   ATP + NAD+ -> ADP + H+ + NADP+  (cytoplasm)
   Genes: 411467.6.peg.1594
   Rhea 18632; KEGG R00104; MetaNetX MNXR101882

3. NAD kinase (dTTP) (NADK2), EC 2.7.1.23
   dTTP + NAD+ -> dTDP + H+ + NADP+  (cytoplasm)
   Genes: 411467.6.peg.1594
   MetaNetX MNXR94325

4. Purine-Nucleoside Phosphorylase (PNP), EC 2.4.2.-, 2.4.2.1
   phosphate + N-Ribosylnicotinamide <-> H+ + Nicotinamide + alpha-D-Ribose 1-phosphate  (cytoplasm)
   Genes: 411467.6.peg.1168 or 411467.6.peg.2135
   KEGG R02294; MetaNetX MNXR103048

5. nicotinamidase (NNAM), EC 3.5.1.19
   H2O + Nicotinamide -> Nicotinate + Ammonium  (cytoplasm)
   Genes: 411467.6.peg.1874
   MetaNetX MNXR83458

6. NAPRTase (NAPRT), EC 2.4.2.11
   H+ + Nicotinate + 5-Phospho-alpha-D-ribose 1-diphosphate -> Nicotinate D-ribonucleotide + Diphosphate  (cytoplasm)
   Genes: 411467.6.peg.1873
   MetaNetX MNXR101910

7. Nicotinate-Nucleotide Adenylyltransferase (NNATr), EC 2.7.7.1, 2.7.7.18
   ATP + H+ + Nicotinate D-ribonucleotide -> Deamino-NAD+ + Diphosphate  (cytoplasm)
   Genes: 411467.6.3460_4.peg
   Rhea 22863; KEGG R03005; MetaNetX MNXR101978

8. NAD synthase (nh3) (NADS1), EC 6.3.1.5, 6.3.5.1
   ATP + Deamino-NAD+ + Ammonium -> AMP + H+ + NAD+ + Diphosphate  (cytoplasm)
   Genes: 411467.6.100.peg
   Rhea 21191; KEGG R00189; MetaNetX MNXR101897

9. NAD Synthase (Glutamine-Hydrolysing) (NADS2), EC 6.3.5.1
   ATP + Deamino-NAD+ + L-glutamine + H2O -> AMP + L-glutamate + H+ + NAD+ + Diphosphate  (cytoplasm)
   Genes: 411467.6.peg.100
   Rhea 24387; KEGG R00257; MetaNetX MNXR97678

10. Nicotinate-nucleotide dimethylbenzimidazole phosphoribosyltransferase (NNDMBRT), EC 2.4.2.21
   5,6-Dimethylbenzimidazole + Nicotinate D-ribonucleotide -> N1-(5-Phospho-alpha-D-ribosyl)-5,6-dimethylbenzimidazole + H+ + Nicotinate  (cytoplasm)
   Genes: 411467.6.peg.901
   MetaNetX MNXR3837

11. nucleotide phosphatase (NP1_r), EC 2.4.2.1
   H+ + Nicotinate + alpha-D-Ribose 1-phosphate <-> Nicotinate D-ribonucleoside + phosphate  (cytoplasm)
   Genes: 411467.6.peg.1168 or 411467.6.peg.2135
   MetaNetX MNXR3856

12. Nicotinate D-Ribonucleotide Phosphohydrolase (NT5C), EC 3.1.3.-, 3.1.3.5
   H2O + Nicotinate D-ribonucleotide -> Nicotinate D-ribonucleoside + phosphate  (cytoplasm)
   Genes: (411467.6.peg.1351 and 411467.6.peg.453) or 411467.6.peg.2138
   Rhea 30938; KEGG R03346; MetaNetX MNXR102027

Genes: 411467.6.3333.peg, 411467.6.peg.1594, 411467.6.100.peg, 411467.6.peg.100, 411467.6.peg.1873, 411467.6.peg.1874, 411467.6.3460_4.peg, 411467.6.peg.901, 411467.6.peg.1168, 411467.6.peg.2135, 411467.6.peg.1351, 411467.6.peg.453, 411467.6.peg.2138